One subsystem of combined_model (LewisLabUCSD/celegans_reconciliation), a genome-scale metabolic model of an organism or community that the file does not name: 4 reactions and 3 genes.

1. O-acetyl-ADP-ribose deacetylase
   H2O + O-Acetyl-ADP-ribose <-> H+ + Acetate + ADPribose  (cytosol)
   Genes: B0035.3

2. S-adenosyl-L-methionine:2-(3-carboxy-3-aminopropyl)-L-histidine-[translation elongation factor 2] methyltransferase
   3 S-Adenosyl-L-methionine + Peptide 2-(3-carboxy-3-aminopropyl)-L-histidine <-> 3 H+ + 3 S-Adenosyl-L-homocysteine + Peptide diphthine  (cytosol)
   Genes: B0491.7

3. Peptide diphtine sink
   Peptide diphthine ->  (cytosol)
   Genes: NA

4. Peptide histidine sink
   Peptide 2-(3-carboxy-3-aminopropyl)-L-histidine ->  (cytosol)
   Genes: NA

Subsystem: Protein modification